Inositol phosphate metabolism in Salmonella enterica subsp enterica serovar Agona str 17 H 06
Subsystem of AGORA2 Salmonella enterica subsp enterica serovar Agona str 17 H 06, a genome-scale metabolic model of Salmonella enterica subsp enterica serovar Agona str 17 H 06, version 2.01. It holds 17 reactions and 21 genes.

reaction | equation | compartment | EC | gene rule | PMID
1-Phosphatidyl-1D-Myo-Inositol-3, 4-Bisphosphate 4-Phosphohydrolase | Water + 1-phosphatidyl-1D-myo-inositol 3,4-bisphosphate(5-) => 1-phosphatidyl-1D-myo-inositol 3-phosphate(3-) + hydrogenphosphate | cytosol | 3.1.3.66 | SA17_RS27290 | -
Phosphatidylinositol-3, 4, 5-Trisphosphate 3-Phosphatase | Water + 1-phosphatidyl-1D-myo-inositol 3,4-bisphosphate(5-) => 1-phosphatidyl-1D-myo-inositol 4-phosphate(3-) + hydrogenphosphate | cytosol | 3.1.3.67 | WP_000106854.1 | -
ATP:1-phosphatidyl-1D-myo-inositol-4-phosphate 5-phosphotransferase | ATP + 1-phosphatidyl-1D-myo-inositol 4-phosphate(3-) <=> ADP + proton + phosphatidylinositol 4,5-bisphosphate | cytosol | - | WP_000818621.1 or WP_000983569.1 | -
Phosphatidylinositol-3,4,5-trisphosphate 3-phosphohydrolase | Water + 1-phosphatidyl-1D-myo-inositol 3,4,5-trisphosphate(7-) <=> phosphatidylinositol 4,5-bisphosphate + hydrogenphosphate | cytosol | - | WP_000948795.1 | -
Inositol-1, 3-Bisphosphate 3-Phosphatase | Water + 1D-myo-Inositol 1,3-bisphosphate => 1D-myo-inositol 1-phosphate(2-) + hydrogenphosphate | cytosol | 3.1.3.64 | WP_000106854.1 | -
Myo-Inositol 1-Phosphatase | Water + 1D-myo-inositol 1-phosphate(2-) => myo-inositol + hydrogenphosphate | cytosol | 3.1.3.25 | SA17_RS25095 | -
inositol 2 dehydrogenase | myo-inositol + Nicotinamide adenine dinucleotide => 2-Inosose + proton + Nicotinamide adenine dinucleotide - reduced | cytosol | 1.1.1.18 | WP_000172704.1 or WP_000736098.1 | -
2-Inosose dehydratase | 2-Inosose => D-2,3-Diketo 4-deoxy-epi-inositol + Water | cytosol | 4.2.1.44 | SA17_RS27395 | -
D-2,3-Diketo 4-deoxy-epi-inositol dehydratase | D-2,3-Diketo 4-deoxy-epi-inositol + Water => 2-deoxy-5-keto-D-gluconic acid + proton | cytosol | 3.7.1 | SA17_RS27425 | -
5-deoxy-glucuronate isomerase (EC 5.3.1.-) | 5-Deoxy glucuronic acid <=> 2-deoxy-5-keto-D-gluconic acid | cytosol | 5.3.1.30 | SA17_RS27380 or WP_000002010.1 | -
2-Deoxy-5-Keto-D-gluconate kinase | ATP + 2-deoxy-5-keto-D-gluconic acid => ADP + 6-phosphonato-5-dehydro-2-deoxy-D-gluconate(3-) + proton | cytosol | 2.7.1.92 | (SA17_RS27380 or WP_000002010.1) and SA17_RS27420 | -
D-2,3-Dikety 4-deoxy-epi-inisitol dehydratase | D-2,3-Diketo 4-deoxy-epi-inositol + Water => 5-Deoxy glucuronic acid + proton | cytosol | 3.7.1.22 | SA17_RS27425 or (WP_001098923.1 or SA17_RS22565) | -
Inositol-1, 4, 5-Trisphosphate 3-Kinase | ATP + 1D-myo-inositol 1,4,5-trisphosphate(6-) => ADP + proton + 1D-myo-inositol 1,3,4,5-tetrakisphosphate(8-) | cytosol | - | WP_000561696.1 or SA17_RS21115 | -
Inositol-3, 4-Bisphosphate 4-Phosphatase | Water + 1D-myo-Inositol 3,4-bisphosphate => 1D-myo-inositol 3-phosphate(2-) + hydrogenphosphate | cytosol | 3.1.3.66 | SA17_RS27290 | -
Myo-Inositol 3-Phosphatase | Water + 1D-myo-inositol 3-phosphate(2-) => myo-inositol + hydrogenphosphate | cytosol | 3.1.3.25 | SA17_RS25095 | -
Myo-Inositol 4-Phosphatase | Water + 1D-myo-inositol 4-phosphate(2-) => myo-inositol + hydrogenphosphate | cytosol | 3.1.3.25 | SA17_RS25095 | -
myo-Inositol-hexakisphosphate 6-phosphohydrolase | Water + myo-inositol hexakisphosphate(12-) <=> myo-inositol 1,3,4,5,6-pentakisphosphate(10-) + hydrogenphosphate | cytosol | - | SA17_RS29900 or WP_001132983.1 or SA17_RS24235 or SA17_RS21695 | -

Genes: SA17_RS27395, SA17_RS27380, WP_000002010.1, SA17_RS27420, SA17_RS27425, WP_001098923.1, SA17_RS22565, SA17_RS27290, WP_000106854.1, WP_000172704.1, WP_000736098.1, WP_000561696.1, SA17_RS21115, SA17_RS25095, SA17_RS29900, WP_001132983.1, SA17_RS24235, SA17_RS21695, WP_000948795.1, WP_000818621.1, WP_000983569.1